AGORA2 Pseudomonas putida W619: Reactions with no subsystem
Organism: Pseudomonas putida W619
2 reactions and 1 gene.

1. Delta 1-pyrroline-2-carboxylate reductase, reversible (PRO2xr)
   Nicotinamide adenine dinucleotide + L-proline <-> 1-pyrroline-2-carboxylate + 2 proton + Nicotinamide adenine dinucleotide - reduced  (cytoplasm)
   Genes: 390235.5.2825.peg

2. bio1
   0.0079397 10-Formyltetrahydrofolate + 0.0079397 2-Demethylmenaquinone 8 + 0.0079397 5-Methyltetrahydrofolate + 0.0079397 acyl carrier protein + 0.0018061 Peptidoglycan polymer (n subunits) + 0.0079397 Adenosylcobalamin + 0.26756 L-alanine + 0.0079397 S-Adenosyl-L-methionine + 0.1934 L-arginine + 0.14833 L-asparagine + 0.14833 L-aspartate + 41.2914 ATP + 0.0079397 calcium(2+) + 0.0079397 Chloride + 0.0085871 cardiolipin (tetraoctadecanoyl, n-C18:0) + 0.0085871 cardiolipin (14-methyl-hexadecanoyl, anteiso-C17) + 0.0085871 cardiolipin (15-methyl-hexadecanoyl, iso-C17) + 0.0079397 Coenzyme A + 0.0079397 Co2+ + 0.025039 core oligosaccharide lipid A + 0.026124 CTP + 0.0079397 Cu2+ + 0.056954 L-cysteine + 0.010372 dATP + 0.016498 dCTP + 0.016498 dGTP + DNA replication + 0.02504 dTDP-L-rhamnose + 0.010372 dTTP + 0.0079397 Flavin adenine dinucleotide oxidized + 0.0079397 Fe2+ + 0.0079397 Fe3+ + 0.261 L-glutamine + 0.261 L-glutamate + 0.40933 Glycine + 0.0079397 Reduced glutathione + 0.042403 GTP + 41.257 proton + 0.081948 L-histidine + 0.27043 L-isoleucine + 0.0079397 potassium + 0.02504 KDO(2)-lipid IV(A) with laurate + 0.34746 L-leucine + 0.3237 L-lysine + 0.1135 L-methionine + 0.0079397 magnesium + 0.0079397 Mn2+ + 0.0079397 Menaquinone 8 + 0.0079397 Nicotinamide adenine dinucleotide + 0.0079397 Nicotinamide adenine dinucleotide phosphate + 0.0085871 phosphatidylethanolamine (dioctadecanoyl, n-C18:0) + 0.0085871 Phosphatidylethanolamine (14-methyl-hexadecanoyl, anteiso-C17) + 0.0085871 Phosphatidylethanolamine (15-methyl-hexadecanoyl, iso-C17) + 0.0085871 Phosphatidylglycerol (dioctadecanoyl, n-C18:0) + 0.0085871 Phosphatidylglycerol (14-methyl-hexadecanoyl, anteiso-C17) + 0.0085871 Phosphatidylglycerol (15-methyl-hexadecanoyl, iso-C17) + 0.17619 L-phenylalanine + 0.0079397 Protoheme + 0.16103 L-proline + Protein biosynthesis + 0.0079397 Putrescine + 0.0079397 Pyridoxal 5-phosphate + 0.0079397 Ubiquinone-8 + 0.0079397 Riboflavin + RNA transcription + 0.21675 L-serine + 0.0079397 Siroheme + 0.0079397 sulfate + 0.0079397 Spermidine + 0.0079397 5,6,7,8-Tetrahydrofolate + 0.0079397 Thiamine diphosphate + 0.18684 L-threonine + 0.054496 L-tryptophan + 0.11104 L-tyrosine + 0.0018061 Undecaprenyl diphosphate + 0.028225 UTP + 0.30772 L-valine + 0.0079397 Zinc -> 0.0072242 Peptidoglycan polymer (n-1 subunits) + 41.257 ADP + 0.0079397 apoprotein + Produced biomass + 0.0079397 Cobinamide + 0.0079397 5,6-Dimethylbenzimidazole + 45.354 Water + 41.2491 hydrogenphosphate + 0.18489 Diphosphate  (cytoplasm)